De Novo Triacylglycerol Biosynthesis TG(21:0/i-16:0/i-21:0) (SMP0035805, PW036707)

Organism: Homo sapiens
Category: Metabolic

Description:
A triglyceride (TG, triacylglycerol, TAG, or triacylglyceride) is an ester derived from glycerol and three fatty acids. Triglycerides are the main constituents of body fat in humans and other animals, as well as vegetable fat. They are also present in the blood to enable the bidirectional transference of adipose fat and blood glucose from the liver, and are a major component of human skin oils. (Wikipedia) De novo biosynthesis of triglycerides is also known as the phosphatidic acid pathway, and it is mainly associated with the liver and adipose tissue. All membrane-localized enzymes are coloured dark green in the image. First, dihydroxyacetone phosphate (or glycerone phosphate) from glycolysis is used by the cytosolic enzyme glycerol-3-phosphate dehydrogenase [NAD(+)] to synthesize sn-glycerol 3-phosphate. Second, the mitochondrial outer membrane enzyme glycerol-3-phosphate acyltransferase esterifies an acyl-group to the sn-1 position of sn-glycerol 3-phosphate to form 1-acyl-sn-glycerol 3-phosphate (lysophosphatidic acid or LPA). The next three steps are localized to the endoplasmic reticulum membrane. The enzyme 1-acyl-sn-glycerol-3-phosphate acyltransferase converts LPA into phosphatidic acid (1,2-diacyl-sn-glycerol 3-phosphate) by esterifying an acyl-group to the sn-2 position of the glycerol backbone. Next, magnesium-dependent phosphatidate phosphatase catalyzes the conversion of phosphatidic acid into diacylglycerol. Last, the enzyme diacylglycerol O-acyltransferase synthesizes triacylglycerol from diacylglycerol and a fatty acyl-CoA.

Proteins:
Glycerol-3-phosphate acyltransferase 1, mitochondrial (GPAM, Q9HCL2); Glycerol-3-phosphate dehydrogenase [NAD(+)], cytoplasmic (GPD1, P21695); 1-acyl-sn-glycerol-3-phosphate acyltransferase alpha (AGPAT1, Q99943); Diacylglycerol O-acyltransferase 1 (DGAT1, O75907); Phosphatidate phosphatase LPIN1 (LPIN1, Q14693)

Metabolites:
Coenzyme A; DG(21:0/i-16:0/0:0); Dihydroxyacetone phosphate; Glycerol 3-phosphate; Heneicosanoyl-CoA; Hydrogen Ion; Isoheneicosanoyl-CoA; Isohexadecanoyl-CoA; LPA(21:0/0:0); NAD; NADH; PA(21:0/i-16:0); Phosphate; TG(21:0/i-16:0/i-21:0); Water

Reactions:
1. NADH + Dihydroxyacetone phosphate + Hydrogen Ion => NAD + Glycerol 3-phosphate; catalyst: Glycerol-3-phosphate dehydrogenase [NAD(+)], cytoplasmic (GPD1)
2. Heneicosanoyl-CoA + Glycerol 3-phosphate => Coenzyme A + LPA(21:0/0:0); catalyst: Glycerol-3-phosphate acyltransferase 1, mitochondrial (GPAM)
3. Isohexadecanoyl-CoA + LPA(21:0/0:0) => Coenzyme A + PA(21:0/i-16:0); catalyst: 1-acyl-sn-glycerol-3-phosphate acyltransferase alpha (AGPAT1)
4. Water + PA(21:0/i-16:0) => DG(21:0/i-16:0/0:0) + Phosphate; catalyst: Phosphatidate phosphatase LPIN1 (LPIN1)
5. DG(21:0/i-16:0/0:0) + Isoheneicosanoyl-CoA => Coenzyme A + TG(21:0/i-16:0/i-21:0); catalyst: Diacylglycerol O-acyltransferase 1 (DGAT1)

Linked pathways:
Glycolysis via Dihydroxyacetone phosphate

References:
PMID 18238778, PMID 21873652, PMID 16214399, PMID 8944226, PMID 24549054, PMID 7772607, PMID 14702039, PMID 17974005